Ubiquinone and other terpenoid-quinone biosynthesis in an organism or community that the file does not name
Subsystem of iGD1575 (diCenzo-GC/Tn-Core), a genome-scale metabolic model of an organism or community that the file does not name. It holds 14 reactions and 13 genes.
The model file names no subsystems; reactions are grouped by the subsystem or pathway that their identifiers have in BiGG, VMH, KEGG or MetaCyc, so a group may be only a fragment of its pathway.

reaction | equation | compartment | EC | gene rule | PMID
rxn04674_c0: rxn04674 | S-Adenosyl-L-methionine + Demethylphylloquinone -> H+ + S-Adenosyl-homocysteine + Vitamin K1 | cytosol | 2.1.1.163 | smc01155 | -
rxn00527_c0: L-Tyrosine:2-oxoglutarate aminotransferase | 2-Oxoglutarate + L-Tyrosine <-> L-Glutamate + p-hydroxyphenylpyruvate | cytosol | 2.6.1.1, 2.6.1.5, 2.6.1.57 | smc00385 | -
rxn01827_c0: 4-Hydroxyphenylpyruvate:oxygen oxidoreductase | O2 + p-hydroxyphenylpyruvate -> CO2 + Homogentisate | cytosol | 1.13.11.27 | smc03211 or smb20581 | -
rxn03397_c0 | S-Adenosyl-L-methionine + 2-Octaprenyl-6-methoxy-1,4-benzoquinone -> H+ + S-Adenosyl-homocysteine + 2-Octaprenyl-3-methyl-6-methoxy-1,4-benzoquinone | cytosol | 2.1.1.201 | smc01155 | -
rxn04139_c0: 2-Octaprenyl-3-methyl-6-methoxy-1,4-benzoquinone ,NADPH2:oxygen | NADPH + O2 + 2-Octaprenyl-3-methyl-6-methoxy-1,4-benzoquinone -> H2O + NADP + 2-Octaprenyl-3-methyl-5-hydroxy-6-methoxy-1,4-benzoquinone | cytosol | 1.14.13.- | unknown gene | -
rxn11946_c0: 3-demethylubiquinone-9 3-o-methyltransferase | S-Adenosyl-L-methionine + 2-Octaprenyl-3-methyl-5-hydroxy-6-methoxy-1,4-benzoquinone -> Ubiquinone-8 + S-Adenosyl-homocysteine | cytosol | 2.1.1.64 | smc02440 | -
rxn00966_c0: chorismate pyruvate-lyase (4-hydroxybenzoate-forming) | Chorismate -> Pyruvate + 4-Hydroxybenzoate | cytosol | 4.1.3.40 | unknown gene | -
rxn03893_c0: Hydroxybenzoate octaprenyltransferase | 4-Hydroxybenzoate + Farnesylfarnesylgeraniol -> PPi + 3-Octaprenyl-4-hydroxybenzoate | cytosol | 2.5.1.-, 2.5.1.39 | smc00988 | -
rxn03393_c0: Octaprenyl-hydroxybenzoate decarboxylase | H+ + 3-Octaprenyl-4-hydroxybenzoate -> CO2 + 2-Octaprenylphenol | cytosol | 4.1.1.- | (sma2219 or smb20135 or sma1285) or (smb20136 or sma2217 or sma1288) | -
rxn03394_c0: rxn03394 | H+ + NADPH + O2 + 2-Octaprenylphenol -> H2O + NADP + 2-Octaprenyl-6-hydroxyphenol | cytosol | 1.14.13.- | smc01156 | -
rxn03395_c0: 2-octaprenyl-6-hydroxyphenol methylase | S-Adenosyl-L-methionine + 2-Octaprenyl-6-hydroxyphenol -> H+ + S-Adenosyl-homocysteine + 2-Octaprenyl-6-methoxyphenol | cytosol | 2.1.1.222 | smc02440 | -
rxn01258_c0: Chorismate hydroxymutase | Chorismate -> Isochorismate | cytosol | 5.4.4.2, 5.4.99.6 | unknown gene | -
rxn02832_c0: O-succinylbenzoate-CoA synthase | SHCHC -> H2O + Succinylbenzoate | cytosol | 4.2.1.113 | unknown gene | -
rxn02831_c0: O-Succinylbenzoate:CoA ligase (AMP-forming) | H+ + ATP + CoA + Succinylbenzoate -> PPi + AMP + Succinylbenzoyl-CoA | cytosol | 6.2.1.26 | unknown gene | -